One subsystem of Path2Models BMID000000140438, a genome-scale metabolic model of Paenibacillus polymyxa (strain SC2): 31 reactions and 65 genes.
The model assigns no subsystems; reactions are grouped by the KEGG pathway of their KEGG reaction, so a group may be only a fragment of its pathway. Arrows are two-way because the pipeline did not curate directions.

- D-fructofuranose 1,6-bisphosphate(4-) <-> D-glyceraldehyde 3-phosphate + glycerone phosphate in the intracellular. D-fructose-1,6-bisphosphate D-glyceraldehyde-3-phosphate-lyase (glycerone-phosphate-forming) (EC 4.1.2.13), encoded by PPSC2_c0144 or MetaCyc_GBY1_151_MONOMER. KEGG R01068, R01070.
- H(+) + ADP + glycerone phosphate <-> ATP + glycerone in the intracellular. ATP:glycerone phosphotransferase (EC 2.7.1.29), encoded by PPSC2_c4010 or MetaCyc_GBY1_4107_MONOMER. KEGG R01011.
- H(+) + D-fructofuranose 1,6-bisphosphate(4-) + ADP <-> ATP + beta-D-fructofuranose 6-phosphate(2-) in the intracellular. ATP:D-fructose-6-phosphate 1-phosphotransferase (EC 2.7.1.11), encoded by PPSC2_c1896 or PPSC2_c2419 or MetaCyc_GBY1_1982_MONOMER. KEGG R00756, R04779.
- H2O + D-fructofuranose 1,6-bisphosphate(4-) <-> beta-D-fructofuranose 6-phosphate(2-) + phosphate in the intracellular. D-Fructose-1,6-bisphosphate 1-phosphohydrolase (EC 3.1.3.11), encoded by PPSC2_c2419 or PPSC2_c1896 or MetaCyc_GBY1_2509_MONOMER. KEGG R00762, R04780.
- beta-D-fructofuranose 6-phosphate(2-) <-> D-arabino-hex-3-ulose 6-phosphate(2-) in the intracellular. D-arabino-hex-3-ulose-6-phosphate isomerase (EC 5.3.1.27), encoded by PPSC2_c5187 or MetaCyc_GBY1_5337_MONOMER. KEGG R05339, R09780.
- D-ribulose 5-phosphate(2-) + formaldehyde <-> D-arabino-hex-3-ulose 6-phosphate(2-) in the intracellular. D-arabino-hex-3-ulose-6-phosphate formaldehyde-lyase (D-ribulose-5-phosphate-forming) (EC 4.1.2.-, 4.1.2.43), encoded by PPSC2_c5186 or MetaCyc_GBY1_5336_MONOMER. KEGG R05338.
- 2-oxoglutarate + O-phospho-L-serine <-> 3-phospho-hydroxypyruvate + L-glutamate in the intracellular. 3-Phosphoserine:2-oxoglutarate aminotransferase (EC 2.6.1.52), encoded by PPSC2_c1532 or MetaCyc_GBY1_1615_MONOMER. KEGG R04173.
- H(+) + NADH(2-) + 3-phospho-hydroxypyruvate <-> 3-phospho-D-glycerate + NAD(+) in the intracellular. 3-Phospho-D-glycerate:NAD+ 2-oxidoreductase (EC 1.1.1.95), encoded by PPSC2_c3155 or MetaCyc_GBY1_3248_MONOMER. KEGG R01513.
- 3-phospho-D-glycerate <-> 2-phospho-D-glycerate in the intracellular. 2-Phospho-D-glycerate 2,3-phosphomutase (EC 5.4.2.1, 5.4.2.4), encoded by PPSC2_c0114 or PPSC2_c0189 or PPSC2_c0609 or PPSC2_c3100 or PPSC2_c5180 or PPSC2_c5374 or MetaCyc_GBY1_121_MONOMER or MetaCyc_GBY1_210_MONOMER or MetaCyc_GBY1_678_MONOMER or MetaCyc_GBY1_1459_MONOMER or MetaCyc_GBY1_3193_MONOMER or MetaCyc_GBY1_5330_MONOMER or MetaCyc_GBY1_5524_MONOMER. KEGG R01518.
- H2O + phosphoenolpyruvate <-> 2-phospho-D-glycerate in the intracellular. 2-phospho-D-glycerate hydro-lyase (phosphoenolpyruvate-forming) (EC 4.2.1.11), encoded by PPSC2_c0190 or MetaCyc_GBY1_211_MONOMER. KEGG R00658.
- H(+) + 2-phospho-D-glycerate + ADP <-> D-glycerate + ATP in the intracellular. ATP:(R)-glycerate 2-phosphotransferase (EC 2.7.1.165, 2.7.1.31), encoded by MetaCyc_GBY1_5505_MONOMER. KEGG R08572.
- H(+) + NADH(2-) + oxaloacetate <-> NAD(+) + (S)-malate in the intracellular. (S)-malate:NAD+ oxidoreductase (EC 1.1.1.299, 1.1.1.37, 1.1.1.38), encoded by PPSC2_c1757 or MetaCyc_GBY1_1840_MONOMER. KEGG R00342.
- CoA + ATP + (S)-malate <-> (S)-malyl-CoA + ADP + phosphate in the intracellular. (S)-Malate:CoA ligase (ADP-forming) (EC 6.2.1.9), encoded by MetaCyc_GBY1_2165_MONOMER. KEGG R01256.
- acetyl-CoA(4-) + glyoxylate <-> (S)-malyl-CoA in the intracellular. (3S)-3-carboxy-3-hydroxypropanoyl-CoA glyoxylate-lyase (acetyl-CoA-forming) (EC 4.1.3.24), no gene assigned. KEGG R00473.
- formate + NAD(+) <-> NADH(2-) + CO(2) in the intracellular. Formate:NAD+ oxidoreductase (EC 1.2.1.2), encoded by PPSC2_c3042 or PPSC2_c3717 or MetaCyc_GBY1_3135_MONOMER. KEGG R00519.
- H(+) + CO(2) + reduced ferredoxin + acetyl-CoA(4-) <-> CoA + oxidized ferredoxin + pyruvate in the intracellular. pyruvate:ferredoxin 2-oxidoreductase (CoA-acetylating) (EC 1.2.7.-, 1.2.7.1), encoded by PPSC2_c3173 or PPSC2_c3174 or PPSC2_c0668 or PPSC2_c2886 or PPSC2_c2887 or PPSC2_c2888 or PPSC2_c2889 or PPSC2_c3200 or PPSC2_c3255. KEGG R01196.
- H2O + pyruvate + ATP <-> 2 H(+) + AMP + phosphoenolpyruvate + phosphate in the intracellular. ATP:pyruvate,water phosphotransferase (EC 2.7.9.2), encoded by PPSC2_c2735 or PPSC2_c0341 or PPSC2_c1745. KEGG R00199.
- H(+) + oxaloacetate + phosphate <-> CO(2) + H2O + phosphoenolpyruvate in the intracellular. phosphate:oxaloacetate carboxy-lyase (adding phosphate;phosphoenolpyruvate-forming) (EC 4.1.1.31), encoded by PPSC2_c4731. KEGG R00345.
- formate + NADP(+) <-> CO(2) + NADPH in the intracellular. formate:NADP+ oxidoreductase (EC 1.2.1.2, 1.2.1.43), encoded by PPSC2_c3042 or PPSC2_c3717 or MetaCyc_GBY1_3135_MONOMER. KEGG R00134.
- H(+) + NADH(2-) + S-formylglutathionate(1-) <-> S-(hydroxymethyl)glutathione(1-) + NAD(+) in the intracellular. S-(hydroxymethyl)glutathione dehydrogenase (EC 1.-.-.-, 1.1.1.284), encoded by PPSC2_c5318. KEGG R06983.
- formaldehyde + glutathione <-> S-(hydroxymethyl)glutathione(1-) in the intracellular. S-(hydroxymethyl)glutathione synthase (EC 4.4.1.22), no gene assigned. KEGG R06982.
- H(+) + NADH(2-) + formaldehyde <-> methanol + NAD(+) in the intracellular. methanol:NAD+ oxidoreductase (EC 1.1.1.244), encoded by PPSC2_c2784 or MetaCyc_GBY1_2110_MONOMER. KEGG R00605.
- hydrogen peroxide + formaldehyde <-> methanol + dioxygen in the intracellular. Methanol:oxygen oxidereductase (EC 1.1.3.13), encoded by PPSC2_c2784. KEGG R00608.
- 2 H(+) + 2 ferrocytochrome c + formaldehyde <-> methanol + 2 ferricytochrome c in the intracellular. methanol:ferricytochrome-c oxidoreductase (EC 1.1.2.7), encoded by PPSC2_c2784. KEGG R01146.
- CoA + acetyl phosphate(2-) <-> acetyl-CoA(4-) + phosphate in the intracellular. acetyl-CoA:phosphate acetyltransferase (EC 2.3.1.8), encoded by PPSC2_c2179 or MetaCyc_GBY1_2267_MONOMER. KEGG R00230.
- diphosphate(3-) + AMP + acetyl-CoA(4-) <-> CoA + acetate + ATP in the intracellular. Acetate:CoA ligase (AMP-forming) (EC 6.2.1.1), encoded by PPSC2_c2537 or PPSC2_c3333 or MetaCyc_GBY1_3426_MONOMER. KEGG R00235.
- acetyl phosphate(2-) + ADP <-> acetate + ATP in the intracellular. ATP:acetate phosphotransferase (EC 2.7.2.1, 2.7.2.15), encoded by PPSC2_c3071 or MetaCyc_GBY1_3164_MONOMER. KEGG R00315.
- H2O + O-phospho-L-serine <-> L-serine + phosphate in the intracellular. O-phospho-L-serine phosphohydrolase (EC 3.1.3.2, 3.1.3.26, 3.1.3.3, 3.1.3.8), no gene assigned. KEGG R00582.
- (6R)-5,10-methylenetetrahydrofolate + H2O + glycine <-> L-serine + (6S)-5,6,7,8-tetrahydrofolate in the intracellular. 5,10-Methylenetetrahydrofolate:glycine hydroxymethyltransferase (EC 2.1.2.1), encoded by PPSC2_c4970 or PPSC2_c4048 or MetaCyc_GBY1_2384_MONOMER or MetaCyc_GBY1_5120_MONOMER. KEGG R00945.
- H2O + glycine + 5,10-methylenetetrahydromethanopterin(3-) <-> L-serine + 5,6,7,8-tetrahydromethanopterin(3-) in the intracellular. 5,10-methylenetetrahydromethanopterin:glycine hydroxymethyltransferase (EC 2.1.2.-, 2.1.2.1), encoded by PPSC2_c4970. KEGG R09099.
- L-serine + glyoxylate <-> glycine + 3-hydroxypyruvate in the intracellular. L-Serine:glyoxylate aminotransferase (EC 2.6.1.45), encoded by PPSC2_c4970. KEGG R00588.

Subsystem: Methane metabolism